Pathway: Carbon fixation pathways in prokaryotes - Bradyrhizobium genosp. A
KEGG pathway bgea00720
Organism: Bradyrhizobium genosp. A (Prokaryotes > Bacteria > Alphaproteobacteria > Bradyrhizobium)
Projected from a reference pathway through KEGG orthologs, so not all of it need apply to this organism.
Only part of this genome's gene assignments is listed here.
Class: Metabolism > Energy metabolism

Reductive citrate cycle (Arnon-Buchanan cycle) (module M00173, partly present):
1. Acetyl-CoA => Pyruvate. Reaction R01196 or R10866.
2. Pyruvate => Phosphoenolpyruvate. ATP + Pyruvate + Orthophosphate <=> AMP + Phosphoenolpyruvate + Diphosphate (R00206, EC 2.7.9.1). Catalysed by pyruvate, orthophosphate dikinase: ppdK (ACP2YP_10315).
3. Phosphoenolpyruvate => Oxaloacetate. Orthophosphate + Oxaloacetate <=> H2O + Phosphoenolpyruvate + CO2 (R00345, EC 4.1.1.31). Catalysed by phosphoenolpyruvate carboxylase: ppc (ACP2YP_13200).
4. Oxaloacetate => (S)-Malate. (S)-Malate + NAD+ <=> Oxaloacetate + NADH + H+ (R00342, EC 1.1.1.37). Catalysed by malate dehydrogenase: mdh (ACP2YP_02270).
5. (S)-Malate <=> Fumarate. (S)-Malate <=> Fumarate + H2O (R01082, EC 4.2.1.2). Catalysed by fumarate hydratase, class I: ACP2YP_26665; fumarate hydratase, class II: fumC (ACP2YP_25070), fumC (ACP2YP_30035).
6. Fumarate <=> Succinate. Quinone + Succinate <=> Hydroquinone + Fumarate (R02164, EC 1.3.5.1). Catalysed by succinate dehydrogenase flavoprotein subunit: sdhA (ACP2YP_01975), sdhA (ACP2YP_25045); succinate dehydrogenase membrane anchor subunit: sdhD (ACP2YP_01980), sdhD (ACP2YP_25040).
7. Succinate => Succinyl-CoA. ATP + Succinate + CoA <=> ADP + Orthophosphate + Succinyl-CoA (R00405, EC 6.2.1.5). Catalysed by succinyl-CoA synthetase alpha subunit: sucD (ACP2YP_02285); succinyl-CoA synthetase beta subunit: sucC (ACP2YP_02275).
8. Succinyl-CoA => 2-Oxoglutarate. Reaction R01197.
9. 2-Oxoglutarate => Isocitrate. Reaction R00267.
10. Isocitrate => cis-Aconitate. Isocitrate <=> cis-Aconitate + H2O (R01900, EC 4.2.1.3). Catalysed by aconitate hydratase A / 2-methylisocitrate dehydratase: acnA (ACP2YP_02220).
11. cis-Aconitate => Citrate. Citrate <=> cis-Aconitate + H2O (R01325, EC 4.2.1.3). Catalysed by aconitate hydratase A / 2-methylisocitrate dehydratase: acnA.
12. Citrate => (3S)-Citryl-CoA. Reaction R01322.
13. (3S)-Citryl-CoA => Oxaloacetate + Acetyl-CoA. Reaction R00354.

Further reactions:
Acetyl-CoA => Malonyl-CoA. ATP + Acetyl-CoA + HCO3- <=> ADP + Orthophosphate + Malonyl-CoA (R00742, EC 6.4.1.2). Catalysed by acetyl-CoA carboxylase, biotin carboxylase subunit: accC (ACP2YP_18875), accC (ACP2YP_32550); acetyl-CoA carboxylase carboxyl transferase subunit beta: accD (ACP2YP_00395).
10-Formyltetrahydrofolate => 5,10-Methenyltetrahydrofolate. 5,10-Methenyltetrahydrofolate + H2O <=> 10-Formyltetrahydrofolate + H+ (R01655, EC 3.5.4.9). Catalysed by methylenetetrahydrofolate dehydrogenase (NADP+) / methenyltetrahydrofolate cyclohydrolase: folD (ACP2YP_01830), folD (ACP2YP_33945).
5,10-Methenyltetrahydrofolate => 5,10-Methylenetetrahydrofolate. 5,10-Methylenetetrahydrofolate + NADP+ <=> 5,10-Methenyltetrahydrofolate + NADPH (R01220, EC 1.5.1.5). Catalysed by methylenetetrahydrofolate dehydrogenase (NADP+) / methenyltetrahydrofolate cyclohydrolase: folD.
5,10-Methylenetetrahydrofolate => 5-Methyltetrahydrofolate. 5-Methyltetrahydrofolate + NAD+ <=> 5,10-Methylenetetrahydrofolate + NADH + H+ (R07168, EC 1.5.1.54). Catalysed by methylenetetrahydrofolate reductase (NADH): metF (ACP2YP_36085).
